AGORA 1.03 Veillonella atypica ACS-049-V-Sch6: Phenylalanine metabolism
Organism: Veillonella atypica ACS-049-V-Sch6
11 reactions and 13 genes.

reaction | equation | compartment | EC | gene rule | PMID
DDPA: 3-deoxy-D-arabino-heptulosonate 7-phosphate synthetase | D-Erythrose 4-phosphate + H2O + Phosphoenolpyruvate → 2-Dehydro-3-deoxy-D-arabino-heptonate 7-phosphate + phosphate | cytosol | 2.5.1.54 | unknown gene and g.3463.peg.66 and unknown gene | -
DHQS: 3-dehydroquinate synthase | 2-Dehydro-3-deoxy-D-arabino-heptonate 7-phosphate → 3-Dehydroquinate + phosphate | cytosol | 4.2.3.4 | g.3463.peg.129 | -
DHQTi: 3-dehydroquinate dehydratase, irreversible | 3-Dehydroquinate → 3-Dehydroshikimate + H2O | cytosol | 4.2.1.10 | g.3463.peg.735 | -
SHK3Dr: shikimate dehydrogenase | 3-Dehydroshikimate + H+ + NADPH ⇌ NADP+ + Shikimate | cytosol | 1.1.1.25, 1.1.1.282 | g.3463.peg.954 | -
SHKK: shikimate kinase | ATP + Shikimate → ADP + H+ + Shikimate 5-phosphate | cytosol | 2.7.1.71 | 866776.4.peg.1068 or 866776.4.peg.1767 | -
PSCVT: 3-phosphoshikimate 1-carboxyvinyltransferase | Phosphoenolpyruvate + Shikimate 5-phosphate ⇌ 5-O-(1-Carboxyvinyl)-3-phosphoshikimate + phosphate | cytosol | 2.5.1.19 | 866776.4.peg.1065 | -
CHORS: chorismate synthase | 5-O-(1-Carboxyvinyl)-3-phosphoshikimate → chorismate + phosphate | cytosol | 4.2.3.5 | 866776.4.peg.1066 | -
CHORM: chorismate mutase | chorismate → Prephenate | cytosol | 5.4.99.5 | 866776.4.peg.1067 or 866776.4.peg.1767 | -
LARGNAT: L-arogenate:2-oxoglutarate aminotransferase | L-Arogenate + Oxaloacetate ⇌ L-aspartate(1-) + Prephenate | cytosol | - | 866776.4.peg.119 or 866776.4.peg.1314 or 866776.4.peg.422 or 866776.4.peg.567 | -
PPNDH: prephenate dehydratase | H+ + Prephenate → CO2 + H2O + keto-phenylpyruvate | cytosol | 4.2.1.51, 4.2.1.91 | 866776.4.peg.1067 | -
PHETA1: Phenylalanine Transaminase | 2-Oxoglutarate + L-phenylalanine ⇌ L-glutamate(1-) + keto-phenylpyruvate | cytosol | 2.6.1.1, 2.6.1.5, 2.6.1.57 | 866776.4.peg.119 | -